Cardiolipin Biosynthesis CL(12:0/18:0/18:1(11Z)/18:1(11Z)) (SMP0007059, PW007917)

Organism: Saccharomyces cerevisiae
Category: Metabolite Pathway / Metabolic

Description:
The biosynthesis of cardiolipin (CL) begins in the endoplasmic reticulum. Glycerone phosphate interacts with an NADPH resulting in the release of NADP and glycerol 3-phosphate. Glycerol 3-phosphate reacts with glycerol-3-phosphate O-acyltransferase resulting in the release of 1-acyl-sn-glycerol 3-phosphate (lysophosphatidic acid or LysoPA). The resulting compound reacts with an acyl-CoA via lysophosphatidate acyltransferase, resulting in the release of a phosphatidic acid (PA or 1,2-diacyl-sn-glycerol 3-phosphate). Phosphatidic acid is transported to the mitochondrial outer membrane. Once in, it gets transported into the mitochondrial inner membrane. The phosphatidic acid reacts with cytidine triphosphate through a phosphatidate cytidyltransferase resulting in the release of a CDP-diacylglycerol (CDP-DG). The resulting compound reacts with a glycerol 3-phosphate through a CDP-diacylglycerol-glycerol-3-phosphate 3-phosphatidyltransferase resulting in the release of cytidine monophosphate and phosphatidylglycerophosphate (PGP). PGP reacts with phosphatidylglycerophosphatase GEP4 resulting in the release of phosphatidylglycerol (PG). PG reacts with a CDP-DG through a cardiolipin synthase resulting in the release of CL and cytidine monophosphate. Cardiolipin remodelling begins with the removal of an acyl chain to form 1-monolysocardiolipin (1-MLCL) via the lipase Cld1p. This is followed by the enzyme Taz1p transferring an acyl chain from a phospholipid (e.g. phosphatidylcholine) to reform cardiolipin.

Steps:
1. Hydrogen Ion + Glycerone phosphate + NADPH => NADP + Glycerol 3-phosphate
2. (2E)-Hexadecenoyl-CoA + Glycerol 3-phosphate => Coenzyme A + 1-palmitoylglycerol 3-phosphate; catalysed by Glycerol-3-phosphate O-acyltransferase (GPT2, SCT1)
3. Palmityl-CoA + 1-palmitoylglycerol 3-phosphate => Coenzyme A + PA(12:0/18:0); catalysed by oleoyl-CoA: lysophosphatidate acyltransferase (LOA1, ALE1, TGL4, SLC1, TGL5)
4. Transport: PA(12:0/18:0) [Endoplasmic Reticulum] => PA(12:0/18:0) [Mitochondrial Outer Membrane]; transporter: ERMES COMPLEX (MMM1, MDM12, MDM10, MDM34)
5. Transport: PA(12:0/18:0) [Mitochondrial Outer Membrane] => PA(12:0/18:0) [Inner Membrane]; transporter: Ups1/Mdm35p heterodimer (UPS1, MDM35)
6. PA(12:0/18:0) + Cytidine triphosphate + Hydrogen Ion => CDP-DG(12:0/18:0) + Pyrophosphate; catalysed by Phosphatidate cytidylyltransferase (CDS1, TAM41); EC 2.7.7.41
7. CDP-DG(12:0/18:0) + Glycerol 3-phosphate => Cytidine monophosphate + Hydrogen Ion + PGP(12:0/18:0); catalysed by CDP-diacylglycerol--glycerol-3-phosphate 3-phosphatidyltransferase (PGS1); EC 2.7.8.5
8. Water + PGP(12:0/18:0) => PG(12:0/18:0) + Phosphate; catalysed by Phosphatidylglycerophosphatase GEP4, mitochondrial (GEP4); EC 3.1.3.27
9. PG(12:0/18:0) + CDP-DG(18:1(11Z)/18:1(11Z)) => Cytidine monophosphate + Hydrogen Ion + CL(12:0/18:0/18:1(11Z)/18:1(11Z)); catalysed by Cardiolipin synthase (CMP-forming) (CRD1); EC 2.7.8.41
10. CL(12:0/18:0/18:1(11Z)/18:1(11Z)) => CL(12:0/18:0/18:1(11Z)/18:1(11Z)) (the change is not specified)
11. CL(12:0/18:0/18:1(11Z)/18:1(11Z)) => 1-MLCL(0:0/16:0/16:0/16:0); catalysed by lipase Cldp1 (CENPK1137D_3078)
12. 1-MLCL(0:0/16:0/16:0/16:0) => 2-MLCL(16:0/16:0/16:0/0:0)
13. 2-MLCL(16:0/16:0/16:0/0:0) => 2-MLCL(16:0/16:0/16:0/0:0) (the change is not specified)
14. 2-MLCL(16:0/16:0/16:0/0:0) => CL(12:0/18:0/18:1(11Z)/18:1(11Z)); catalysed by transacylase Taz1p (CENPK1137D_1833)

Proteins:
Glycerol-3-phosphate O-acyltransferase 2 (GPT2, P36148); Glycerol-3-phosphate O-acyltransferase 1 (SCT1, P32784); acyl-CoA:lyso-phospholipid acyltransferase (ALE1, Q08548); Probable 1-acyl-sn-glycerol-3-phosphate acyltransferase (SLC1, P33333); Lipase 4 (TGL4, P36165); Lysophosphatidic acid:oleoyl-CoA acyltransferase 1 (LOA1, Q06508); Lipase 5 (TGL5, Q12043); CDP-diacylglycerol--glycerol-3-phosphate 3-phosphatidyltransferase (PGS1, P25578); Phosphatidate cytidylyltransferase, mitochondrial (TAM41, P53230); Phosphatidylglycerophosphatase GEP4, mitochondrial (GEP4, P38812); Protein UPS1, mitochondrial (UPS1, Q05776); Mitochondrial distribution and morphology protein 34 (MDM34, P53083); Phosphatidate cytidylyltransferase (CDS1, P38221); Mitochondrial distribution and morphology protein 35 (MDM35, O60200); Maintenance of mitochondrial morphology protein 1 (MMM1, P41800); Mitochondrial distribution and morphology protein 10 (MDM10, P18409); Mitochondrial distribution and morphology protein 12 (MDM12, Q92328); Cardiolipin synthase (CMP-forming) (CRD1, Q07560); lipase Cldp1 (CENPK1137D_3078, N1P9W4); transacylase Taz1p (CENPK1137D_1833, N1NWI7)

Metabolites:
(2E)-Hexadecenoyl-CoA; 1-MLCL(0:0/16:0/16:0/16:0); 1-palmitoylglycerol 3-phosphate; 2-MLCL(16:0/16:0/16:0/0:0); CDP-DG(12:0/18:0); CDP-DG(18:1(11Z)/18:1(11Z)); CL(12:0/18:0/18:1(11Z)/18:1(11Z)); Coenzyme A; Cytidine monophosphate; Cytidine triphosphate; Glycerol 3-phosphate; Glycerone phosphate; Hydrogen Ion; NADP; NADPH; PA(12:0/18:0); PG(12:0/18:0); PGP(12:0/18:0); Palmityl-CoA; Phosphate; Pyrophosphate; Water

References:
PMID 8196651, PMID 7961476, PMID 15210723, PMID 7476212, PMID 8789261, PMID 9169874, PMID 11544256, PMID 8196765, PMID 24374639, PMID 7608137, PMID 1332308, PMID 8972579, PMID 8203164